Reduced_model_CF_ZeLa_P4_Bio145 (LewisLabUCSD/iCHO3K): ARGININE AND PROLINE METABOLISM
Organism: an organism or community that the file does not name
27 reactions and 30 genes.

reaction | equation | compartment | EC | gene rule | PMID
adenosylmethionine decarboxylase | H+ + s-adenosyl-l-methionine -> s-adenosylmethioninamine + co2 | cytosol | 4.1.1.50 | Amd1 or LOC100769515 | -
GAUGE-R10107 | l-argininium(1+) + H+ + NADH + o2 <-> h2o + NAD+ + n-(omega)-hydroxyarginine | cytosol | - | - | -
L-Ornithine Carboxy-Lyase (Putrescine-Forming) | H+ + ornithine -> co2 + putrescine | extracellular space | - | Odc1 | -
trans-4-Hydroxy-L-proline:NAD+ 5-oxidoreductase Arginine and proline metabolism EC:1.5.1.2 | NAD+ + trans 4 hydroxy l proline c5h9no3 <-> 2 H+ + NADH + l 1 pyrroline 3 hydroxy 5 carboxylate c5h6no3 | mitochondrion | 1.5.1.12, 1.5.1.2 | Pycr1 or Pycr2 | -
trans-4-Hydroxy-L-proline:NAD+ 5-oxidoreductase Arginine and proline metabolism EC:1.5.1.2 | trans 4 hydroxy l proline c5h9no3 + NADP+ <-> 2 H+ + l 1 pyrroline 3 hydroxy 5 carboxylate c5h6no3 + NADPH | mitochondrion | 1.5.1.12, 1.5.1.2 | Pycr1 or Pycr2 | -
L-1-Pyrroline-3-hydroxy-5-carboxylate:NADP+ oxidoreductase Arginine and proline metabolism EC:1.5.1.12 | 2 h2o + l 1 pyrroline 3 hydroxy 5 carboxylate c5h6no3 + NADP+ <-> H+ + l erythro 4 hydroxyglutamate c5h8no5 + NADPH | mitochondrion | 1.2.1.88 | Aldh4a1 | -
L-erythro-4-Hydroxyglutamate:2-oxoglutarate aminotransferase 2, mitochondrial | oxaloacetate + l erythro 4 hydroxyglutamate c5h8no5 -> l-aspartate(1-) + 4 hydroxy 2 oxoglutarate c5h4o6 | mitochondrion | - | Got2 | -
2-dehydro-3-deoxy-phosphogluconate aldolase, mitochondrial | 4 hydroxy 2 oxoglutarate c5h4o6 <-> glyoxylate + pyruvate | mitochondrion | 4.1.3.16, 4.1.3.42 | Hoga1 | -
L-erythro-4-Hydroxyglutamate:2-oxoglutarate aminotransferase, mitochondrial | 2-oxoglutarate + l erythro 4 hydroxyglutamate c5h8no5 -> l-glutamate(1-) + 4 hydroxy 2 oxoglutarate c5h4o6 | mitochondrion | 2.6.1.23 | Got2 | -
5'-methylthioadenosine phosphorylase | phosphate + 5-methylthioadenosine -> 5-methylthio-5-deoxy-d-ribose 1-phosphate + adenine | cytosol | 2.4.2.28 | Mtap | -
5-methylthioribose-1-phosphate isomerase | 5-methylthio-5-deoxy-d-ribose 1-phosphate <-> 5-methylthio-5-deoxy-d-ribulose 1-phosphate | cytosol | 5.3.1.23 | Mri1 | -
5-Methylthio-5-deoxy-D-ribulose 1-phosphate dehydratase | 5-methylthio-5-deoxy-d-ribulose 1-phosphate -> h2o + 2,3-diketo-5-methylthio-1-phosphopentane | cytosol | 4.2.1.109 | Apip | -
Enolase-phosphatase E1 | h2o + 2,3-diketo-5-methylthio-1-phosphopentane -> H+ + 1,2-dihydroxy-5-(methylthio)pent-1-en-3-one + phosphate | cytosol | 3.1.3.77 | Enoph1 | -
1;2-dihydroxy-3-keto-5-methylthiopentene dioxygenase | o2 + 1,2-dihydroxy-5-(methylthio)pent-1-en-3-one -> H+ + 2-keto-4-methylthiobutyrate + formate | cytosol | 1.13.11.54 | Adi1 or LOC100754671 | -
2-keto-4-methylthiobutyrate transamination | 2 H+ + l-glutamine + 2-keto-4-methylthiobutyrate -> l-glutamate(1-) + l-methionine | cytosol | - | - | -
Putrescine:oxygen oxidoreductase (deaminating) | h2o + o2 + putrescine -> ammonium + hydrogen peroxide + 4-aminobutanal | cytosol | 1.4.3.10, 1.4.3.22, 1.4.3.6 | LOC100771382 or Aoc3 or Aoc2 or LOC100763954 | -
L-Arginine, NADPH:Oxygen Oxidoreductase (Nitric-Oxide-Forming) | 2 l-argininium(1+) + 4 o2 + 3 NADPH -> 2 l-citrulline + 4 h2o + 3 NADP+ + 2 nitric oxide | cytosol | - | Nos2 or Nos1 or Nos3 | -
Spermine oxidase | h2o + o2 + spermine c10h30n4 -> hydrogen peroxide + spermidine + beta-aminopropion aldehyde | cytosol | - | Smox | -
Spermidine acetyltransferase | acetyl-coa + spermidine -> H+ + CoA + n1-acetylspermidine | cytosol | - | Sat2 or Sat1 | -
L-Proline, 2-Oxoglutarate:Oxygen Oxidoreductase (4-Hydroxylating) | o2 + 2-oxoglutarate + l-proline -> co2 + trans 4 hydroxy l proline c5h9no3 + succinate | cytosol | - | P4ha2 or P4ha1 or P4ha3 | -
trans-4-Hydroxy-L-proline:NAD+ 5-oxidoreductase Arginine and proline metabolism EC:1.5.1.2 | NAD+ + trans 4 hydroxy l proline c5h9no3 <-> 2 H+ + NADH + l 1 pyrroline 3 hydroxy 5 carboxylate c5h6no3 | cytosol | - | Pycr2 or Pycr1 | -
trans-4-Hydroxy-L-proline:NADP+ 5-oxidoreductase Arginine and proline metabolism EC:1.5.1.2 | NADP+ + trans 4 hydroxy l proline c5h9no3 <-> 2 H+ + l 1 pyrroline 3 hydroxy 5 carboxylate c5h6no3 + NADPH | cytosol | - | Pycr2 or Pycr1 | -
pyrroline-5-carboxylate reductase | 2 H+ + 1-pyrroline-5-carboxylate + NADPH -> NADP+ + l-proline | cytosol | 1.5.1.2 | Pycr2 or Pycr3 | -
Proline dehydrogenase | l-proline + FAD -> H+ + 1-pyrroline-5-carboxylate + FADH2 | cytosol | 1.5.-.-, 1.5.99.8 | Prodh2 | -
pyrroline-5-carboxylate reductase (m) | 2 H+ + NADPH + 1-pyrroline-5-carboxylate -> l-proline + NADP+ | mitochondrion | 1.5.1.2 | Pycr1 or Pycr2 | -
Proline dehydrogenase (m) | l-proline + FAD -> H+ + 1-pyrroline-5-carboxylate + FADH2 | mitochondrion | 1.5.-.-, 1.5.99.8 | Prodh or Prodh2 | -
pyrroline-5-carboxylate reductase (m) | 2 H+ + NADH + 1-pyrroline-5-carboxylate -> NAD+ + l-proline | mitochondrion | 1.5.1.2, 1.5.99.8 | Pycr1 or Pycr2 | -